Path2Models BMID000000141911: Isoquinoline alkaloid biosynthesis
Organism: Acidianus hospitalis (strain W1)
2 reactions and 3 genes.
The model assigns no subsystems; reactions are grouped by the KEGG pathway of their KEGG reaction, so a group may be only a fragment of its pathway. Arrows are two-way because the pipeline did not curate directions.

1. L-tyrosine:2-oxoglutarate aminotransferase, EC 2.6.1.1, 2.6.1.5, 2.6.1.57, 2.6.1.9
   2-oxoglutarate + L-tyrosine zwitterion <=> 3-(4-hydroxyphenyl)pyruvate + L-glutamate  (intracellular)
   Genes: AHOS_RS06975 or AHOS_RS05065 or hisC

2. L-Tyrosine:oxygen oxidoreductase (deaminating), EC 1.4.3.2
   H(+) + H2O + dioxygen + L-tyrosine zwitterion <=> H(+) + NH4(+) + 3-(4-hydroxyphenyl)pyruvate + hydrogen peroxide  (intracellular)
   Genes: AHOS_RS05065 or hisC or AHOS_RS06975